Pathway: Glyoxylate and dicarboxylate metabolism - Bacillus anthracis Ames Ancestor
KEGG pathway bar00630
Organism: Bacillus anthracis Ames Ancestor (Prokaryotes > Bacteria > Bacilli > Bacillus)
Derived from the reference map by orthology, which does not show that the pathway is active here.
Class: Metabolism > Carbohydrate metabolism

[Glyoxylate cycle (module M00012, complete in this genome)]
1) Acetyl-CoA + Oxaloacetate <=> Citrate. Citrate + CoA <=> Acetyl-CoA + H2O + Oxaloacetate (R00351, EC 2.3.3.1, 2.3.3.5). Catalysed by citrate synthase: mmgD (GBAA_2348), citZ (GBAA_4839).
2) Citrate <=> cis-Aconitate. Citrate <=> cis-Aconitate + H2O (R01325, EC 4.2.1.3). Catalysed by aconitate hydratase: acnA (GBAA_3677).
3) cis-Aconitate <=> Isocitrate. Isocitrate <=> cis-Aconitate + H2O (R01900, EC 4.2.1.3). Catalysed by aconitate hydratase: acnA.
4) Isocitrate => Glyoxylate. Isocitrate <=> Succinate + Glyoxylate (R00479, EC 4.1.3.1). Catalysed by isocitrate/methylisocitrate lyase: aceA (GBAA_1132).
5) Acetyl-CoA + Glyoxylate <=> (S)-Malate. (S)-Malate + CoA <=> Acetyl-CoA + H2O + Glyoxylate (R00472, EC 2.3.3.9). Catalysed by malate synthase: aceB (GBAA_1131).
6) (S)-Malate <=> Oxaloacetate. (S)-Malate + NAD+ <=> Oxaloacetate + NADH + H+ (R00342, EC 1.1.1.37). Catalysed by malate dehydrogenase: mdh (GBAA_4837).

[Further reactions]
Acetyl-CoA => Acetoacetyl-CoA. 2 Acetyl-CoA <=> CoA + Acetoacetyl-CoA (R00238, EC 2.3.1.9). Catalysed by acetyl-CoA C-acetyltransferase: GBAA_3687, GBAA_5589, GBAA_4240.
Acetoacetyl-CoA => (R)-3-Hydroxybutanoyl-CoA. (R)-3-Hydroxybutanoyl-CoA + NADP+ <=> Acetoacetyl-CoA + NADPH + H+ (R01977, EC 1.1.1.36). Catalysed by acetoacetyl-CoA reductase: phbB (GBAA_1330).
(R)-3-Hydroxybutanoyl-CoA => Crotonoyl-CoA. (R)-3-Hydroxybutanoyl-CoA <=> Crotonoyl-CoA + H2O (R03027, EC 4.2.1.55). Catalysed by 3-hydroxybutyryl-CoA dehydratase: GBAA_1326, GBAA_1929.
(2S)-Ethylmalonyl-CoA <=> (2R)-Ethylmalonyl-CoA (R09979, EC 5.1.99.1). Catalysed by methylmalonyl-CoA/ethylmalonyl-CoA epimerase: GBAA_1910.
(S)-Methylmalonyl-CoA => (R)-Methylmalonyl-CoA. (R)-Methylmalonyl-CoA <=> (S)-Methylmalonyl-CoA (R02765, EC 5.1.99.1). Catalysed by methylmalonyl-CoA/ethylmalonyl-CoA epimerase: GBAA_1910.
2-Phosphoglycolate => Glycolate. 2-Phosphoglycolate + H2O <=> Glycolate + Orthophosphate (R01334, EC 3.1.3.18). Catalysed by phosphoglycolate phosphatase: GBAA_2231, GBAA_0324, GBAA_2220.
Glycolate + Oxygen <=> Glyoxylate + Hydrogen peroxide (R00475, EC 1.1.3.15). Catalysed by glycolate dehydrogenase FAD-linked subunit: glcD (GBAA_1309); glycolate dehydrogenase iron-sulfur subunit: GBAA_1308.
Hydrogen peroxide => Oxygen. 2 Hydrogen peroxide <=> Oxygen + 2 H2O (R00009, EC 1.11.1.6). Catalysed by catalase: GBAA_3164, katB (GBAA_1159), GBAA_0843, GBAA_3030.
Glycine => L-Serine. 5,10-Methylenetetrahydrofolate + Glycine + H2O <=> Tetrahydrofolate + L-Serine (R00945, EC 2.1.2.1). Catalysed by glycine hydroxymethyltransferase: glyA (GBAA_5558).
Hydroxypyruvate => D-Glycerate. D-Glycerate + NAD+ <=> Hydroxypyruvate + NADH + H+ (R01388, EC 1.1.1.81). Catalysed by glyoxylate/hydroxypyruvate/2-ketogluconate reductase: GBAA_5135.
Hydroxypyruvate => D-Glycerate. D-Glycerate + NADP+ <=> Hydroxypyruvate + NADPH + H+ (R01392, EC 1.1.1.79, 1.1.1.81). Catalysed by glyoxylate/hydroxypyruvate/2-ketogluconate reductase: GBAA_5135.
Glycine => Ammonia. Glycine + Tetrahydrofolate + NAD+ <=> 5,10-Methylenetetrahydrofolate + Ammonia + CO2 + NADH + H+ (R01221, EC 1.4.1.27). Catalysed by glycine cleavage system P protein (glycine dehydrogenase) subunit 1: yqhJ (GBAA_4448); glycine cleavage system P protein (glycine dehydrogenase) subunit 2: yqhK (GBAA_4447); dihydrolipoyl dehydrogenase: acoL (GBAA_2773), pdhD (GBAA_4181), bfmbC (GBAA_4385); glycine cleavage system T protein (aminomethyltransferase): gcvT (GBAA_4449); glycine cleavage system H protein: gcvH (GBAA_5228).
Formate <=> CO2. Formate + NAD+ <=> H+ + CO2 + NADH (R00519, EC 1.17.1.9). Catalysed by formate dehydrogenase major subunit: GBAA_0589, GBAA_3631.
Glycolate <=> Glyoxylate. Glycolate + NADP+ <=> Glyoxylate + NADPH + H+ (R00465, EC 1.1.1.79). Catalysed by glyoxylate/hydroxypyruvate/2-ketogluconate reductase: GBAA_5135.
Glycolate => Glyoxylate. Glycolate + Acceptor <=> Glyoxylate + Reduced acceptor (R00476, EC 1.1.99.14). Catalysed by glycolate dehydrogenase FAD-linked subunit: glcD; glycolate dehydrogenase iron-sulfur subunit: GBAA_1308.
L-Glutamate => L-Glutamine. ATP + L-Glutamate + Ammonia <=> ADP + Orthophosphate + L-Glutamine (R00253, EC 6.3.1.2). Catalysed by glutamine synthetase: glnA (GBAA_3833).
D-Glycerate => 2-Phospho-D-glycerate. D-Glycerate + ATP <=> 2-Phospho-D-glycerate + ADP (R08572, EC 2.7.1.165). Catalysed by glycerate 2-kinase: GBAA_2210.
Acetate => Acetyl-CoA. ATP + Acetate + CoA <=> AMP + Diphosphate + Acetyl-CoA (R00235, EC 6.2.1.1). Catalysed by acetyl-CoA synthetase: GBAA_2553, GBAA_4896, acsA (GBAA_4915).
N-Formylderivatives => Formate. Formamide + H2O <=> Formate + Ammonia (R00524, EC 3.5.1.49). Catalysed by formamidase: GBAA_4149.
N-Formylderivatives => Formate. L-Formylkynurenine + H2O <=> Formate + L-Kynurenine (R01959, EC 3.5.1.9). Catalysed by arylformamidase: kynB (GBAA_2752).

[Modules complete in this genome]
Glyoxylate cycle (M00012)
Glycine cleavage system (M00621)
